Pathway: Metabolic pathways - Bacillus sp. KH172YL63 (part 2 of 2)
KEGG pathway back01100
Organism: Bacillus sp. KH172YL63 (Prokaryotes > Bacteria > Bacilli > Bacillus)
Derived from the reference map by orthology, which does not show that the pathway is active here.
Only part of this genome's gene assignments is listed here.

## Further reactions
* 2-C-Methyl-D-erythritol 2,4-cyclodiphosphate <=> 1-Hydroxy-2-methyl-2-butenyl 4-diphosphate. 1-Hydroxy-2-methyl-2-butenyl 4-diphosphate + H2O + Oxidized flavodoxin <=> 2-C-Methyl-D-erythritol 2,4-cyclodiphosphate + Reduced flavodoxin (R10859, EC 1.17.7.3). Catalysed by (E)-4-hydroxy-3-methylbut-2-enyl-diphosphate synthase: ispG.
* L-Citrulline + L-Aspartate <=> N-(L-Arginino)succinate. ATP + L-Citrulline + L-Aspartate <=> AMP + Diphosphate + N-(L-Arginino)succinate (R01954, EC 6.3.4.5). Catalysed by argininosuccinate synthase: argG (KH172YL63_33760).
* Anthraniloyl-CoA <=> 2-Methylquinolin-4-ol. Anthraniloyl-CoA + 2 Malonyl-CoA <=> 2-Methylquinolin-4-ol + 3 CO2 + 3 CoA (R12049, EC 2.3.1.-). Catalysed by acyl carrier protein: acpA (KH172YL63_14550).
* 7-Carboxy-7-carbaguanine <=> 7-Cyano-7-carbaguanine. 2 ATP + Ammonia + 7-Carboxy-7-carbaguanine <=> 2 AMP + 2 Diphosphate + 7-Cyano-7-carbaguanine (R09978, EC 6.3.4.20). Catalysed by 7-cyano-7-deazaguanine synthase: queC (KH172YL63_12880).
* 7-Cyano-7-carbaguanine <=> 7-Aminomethyl-7-carbaguanine. 7-Aminomethyl-7-carbaguanine + 2 NADP+ <=> 7-Cyano-7-carbaguanine + 2 NADPH + 2 H+ (R07605, EC 1.7.1.13). Catalysed by 7-cyano-7-deazaguanine reductase: queF (KH172YL63_05430).
* 2-Dehydro-3-deoxy-D-arabino-heptonate 7-phosphate <=> 3-Dehydroquinate. 2-Dehydro-3-deoxy-D-arabino-heptonate 7-phosphate <=> 3-Dehydroquinate + Orthophosphate (R03083, EC 4.2.3.4). Catalysed by 3-dehydroquinate synthase: aroB (KH172YL63_26630).
* Acetate <=> Acetyl-CoA. ATP + Acetate + CoA <=> AMP + Diphosphate + Acetyl-CoA (R00235, EC 6.2.1.1). Catalysed by acetyl-CoA synthetase: KH172YL63_34160.
* 2-[(L-Alanin-3-ylcarbamoyl)methyl]-2-hydroxybutanedioate <=> 2-[(2-Aminoethylcarbamoyl)methyl]-2-hydroxybutanedioate. 2-[(L-Alanin-3-ylcarbamoyl)methyl]-2-hydroxybutanedioate <=> 2-[(2-Aminoethylcarbamoyl)methyl]-2-hydroxybutanedioate + CO2 (R12309, EC 4.1.1.117). Catalysed by 2-[(L-alanin-3-ylcarbamoyl)methyl]-2-hydroxybutanedioate decarboxylase: sbnH (KH172YL63_18680).
* (S)-Dihydroorotate <=> Orotate. (S)-Dihydroorotate + NAD+ <=> Orotate + H+ + NADH (R01869, EC 1.3.1.14). Catalysed by dihydroorotate dehydrogenase electron transfer subunit: pyrK (KH172YL63_14250); dihydroorotate dehydrogenase (NAD+) catalytic subunit: pyrD (KH172YL63_14260).
* Orotate + 5-Phospho-alpha-D-ribose 1-diphosphate <=> Orotidine 5'-phosphate. Orotidine 5'-phosphate + Diphosphate <=> Orotate + 5-Phospho-alpha-D-ribose 1-diphosphate (R01870, EC 2.4.2.10). Catalysed by orotate phosphoribosyltransferase: pyrE (KH172YL63_14280).
* Urocanate <=> 4-Imidazolone-5-propanoate. 4-Imidazolone-5-propanoate <=> Urocanate + H2O (R02914, EC 4.2.1.49). Catalysed by urocanate hydratase: hutU (KH172YL63_40190).
* dTMP <=> dTDP. ATP + dTMP <=> ADP + dTDP (R02094, EC 2.7.4.9). Catalysed by dTMP kinase: tmk (KH172YL63_00320).
* Ammonia <=> L-Glutamine. ATP + L-Glutamate + Ammonia <=> ADP + Orthophosphate + L-Glutamine (R00253, EC 6.3.1.2). Catalysed by glutamine synthetase: glnA (KH172YL63_16210).
* L-Tyrosine <=> 3-(4-Hydroxyphenyl)pyruvate. L-Tyrosine + 2-Oxoglutarate <=> 3-(4-Hydroxyphenyl)pyruvate + L-Glutamate (R00734, EC 2.6.1.9). Catalysed by histidinol-phosphate aminotransferase: hisC1, hisC.
* Propanoyl-CoA <=> Propenoyl-CoA. Electron-transferring flavoprotein + Propanoyl-CoA <=> Reduced electron-transferring flavoprotein + Propenoyl-CoA (R04432, EC 1.3.8.1). Catalysed by butyryl-CoA dehydrogenase: KH172YL63_40950.
* 3-Oxopropanoate <=> Acetyl-CoA. 3-Oxopropanoate + CoA + NAD+ <=> Acetyl-CoA + CO2 + NADH + H+ (R00705, EC 1.2.1.18, 1.2.1.27). Catalysed by malonate-semialdehyde dehydrogenase (acetylating) / methylmalonate-semialdehyde dehydrogenase: iolA2 (KH172YL63_16040).
* 3-Oxopropanoate <=> Acetyl-CoA. 3-Oxopropanoate + CoA + NADP+ <=> Acetyl-CoA + CO2 + NADPH + H+ (R00706, EC 1.2.1.18). Catalysed by malonate-semialdehyde dehydrogenase (acetylating) / methylmalonate-semialdehyde dehydrogenase: iolA2.
* Ascorbate <=> L-Ascorbate 6-phosphate. Protein N(pi)-phospho-L-histidine + Ascorbate <=> Protein histidine + L-Ascorbate 6-phosphate (R07671, EC 2.7.1.194). Catalysed by ascorbate PTS system EIIC component: ulaA (KH172YL63_07080).
* Acetyl-CoA + Malonyl-[acyl-carrier protein] <=> Acetoacetyl-[acp]. Acetyl-CoA + Malonyl-[acyl-carrier protein] <=> Acetoacetyl-[acp] + CoA + CO2 (R10707, EC 2.3.1.180). Catalysed by 3-oxoacyl-[acyl-carrier-protein] synthase III: fabHA (KH172YL63_11630).
* IMP <=> N6-(1,2-Dicarboxyethyl)-AMP. GTP + IMP + L-Aspartate <=> GDP + Orthophosphate + N6-(1,2-Dicarboxyethyl)-AMP (R01135, EC 6.3.4.4). Catalysed by adenylosuccinate synthase: purA (KH172YL63_42190).
* Xanthosine 5'-phosphate <=> GMP. ATP + Xanthosine 5'-phosphate + Ammonia <=> AMP + Diphosphate + GMP (R01230, EC 6.3.5.2). Catalysed by GMP synthase (glutamine-hydrolysing): guaA (KH172YL63_03190).
* Xanthosine 5'-phosphate <=> GMP. ATP + Xanthosine 5'-phosphate + L-Glutamine + H2O <=> AMP + Diphosphate + GMP + L-Glutamate (R01231, EC 6.3.5.2). Catalysed by GMP synthase (glutamine-hydrolysing): guaA.
* D-Ribulose 5-phosphate + Formaldehyde <=> D-arabino-Hex-3-ulose 6-phosphate (R05338, EC 4.1.2.43). Catalysed by 3-hexulose-6-phosphate synthase: hxlA_1 (KH172YL63_27740), hxlA_2 (KH172YL63_33290).
* L-Proline <=> (S)-1-Pyrroline-5-carboxylate. L-Proline + Quinone <=> (S)-1-Pyrroline-5-carboxylate + Hydroquinone (R01253, EC 1.5.5.2). Catalysed by proline dehydrogenase: putA (KH172YL63_36520).
* Phenylpyruvate <=> L-Phenylalanine. L-Phenylalanine + 2-Oxoglutarate <=> Phenylpyruvate + L-Glutamate (R00694, EC 2.6.1.9). Catalysed by histidinol-phosphate aminotransferase: hisC1, hisC.
* alpha-D-Glucose 6-phosphate <=> D-Glucose 1-phosphate. D-Glucose 1-phosphate <=> alpha-D-Glucose 6-phosphate (R00959, EC 5.4.2.2). Catalysed by phosphoglucomutase: pgcA_1 (KH172YL63_09780), pgcA_2 (KH172YL63_39700).
* O-Acetyl-L-serine + Hydrogen sulfide <=> L-Cysteine. O-Acetyl-L-serine + Hydrogen sulfide <=> L-Cysteine + Acetate (R00897, EC 2.5.1.47). Catalysed by cysteine synthase: cysK (KH172YL63_00780).
* D-Glucose 1-phosphate <=> D-Glucose 6-phosphate (R08639, EC 5.4.2.2). Catalysed by phosphoglucomutase: pgcA_1, pgcA_2.
* D-Ribose 5-phosphate <=> 5-Phospho-alpha-D-ribose 1-diphosphate. ATP + D-Ribose 5-phosphate <=> AMP + 5-Phospho-alpha-D-ribose 1-diphosphate (R01049, EC 2.7.6.1). Catalysed by ribose-phosphate pyrophosphokinase: prs (KH172YL63_00540).
* D-Ribose 5-phosphate + D-Glyceraldehyde 3-phosphate + L-Glutamine <=> Pyridoxal phosphate. D-Ribose 5-phosphate + D-Glyceraldehyde 3-phosphate + L-Glutamine <=> Pyridoxal phosphate + L-Glutamate + 3 H2O + Orthophosphate (R10089, EC 4.3.3.6). Catalysed by pyridoxal 5'-phosphate synthase pdxS subunit: pdxS (KH172YL63_00130).
* 2-Oxoadipate <=> Glutaryl-CoA. 2-Oxoadipate + CoA + NAD+ <=> Glutaryl-CoA + CO2 + NADH + H+ (R01933, EC 1.2.1.-). Catalysed by dihydrolipoyl dehydrogenase: pdhD, bfmbC.
* Malonyl-[acyl-carrier protein] + Hexadecanoyl-[acp] <=> 3-Oxostearoyl-[acp]. Hexadecanoyl-[acp] + Malonyl-[acyl-carrier protein] <=> 3-Oxostearoyl-[acp] + Acyl-carrier protein + CO2 (R07762, EC 2.3.1.179). Catalysed by 3-oxoacyl-[acyl-carrier-protein] synthase II: fabF.
* (2E)-Octadecenoyl-[acp] <=> Octadecanoyl-[acyl-carrier protein]. (2E)-Octadecenoyl-[acp] + NADH + H+ <=> Octadecanoyl-[acyl-carrier protein] + NAD+ (R07765, EC 1.3.1.9). Catalysed by enoyl-[acyl-carrier protein] reductase I: fabI.
* Propanoyl-CoA <=> Propanoyl phosphate. Propanoyl-CoA + Orthophosphate <=> Propanoyl phosphate + CoA (R00921, EC 2.3.1.8). Catalysed by phosphate acetyltransferase: eutD.
* Propanoyl-CoA <=> 2-Methylacetoacetyl-CoA. Propanoyl-CoA + Acetyl-CoA <=> CoA + 2-Methylacetoacetyl-CoA (R00927, EC 2.3.1.16). Catalysed by acetyl-CoA acyltransferase: fadA.
* Fumarate <=> L-Aspartate. L-Aspartate <=> Fumarate + Ammonia (R00490, EC 4.3.1.1). Catalysed by aspartate ammonia-lyase: ansB (KH172YL63_37080).
* Glycolaldehyde <=> Glycolate. Glycolaldehyde + NAD+ + H2O <=> Glycolate + NADH + H+ (R01333, EC 1.2.1.21). Catalysed by lactaldehyde dehydrogenase / glycolaldehyde dehydrogenase: aldA (KH172YL63_05340).
* Acetate <=> Acetyl adenylate. ATP + Acetate <=> Diphosphate + Acetyl adenylate (R00316, EC 6.2.1.1). Catalysed by acetyl-CoA synthetase: KH172YL63_34160.
* Acetyl adenylate <=> Acetyl-CoA. Acetyl adenylate + CoA <=> AMP + Acetyl-CoA (R00236, EC 6.2.1.1). Catalysed by acetyl-CoA synthetase: KH172YL63_34160.
* Methylglyoxal <=> Pyruvate. Methylglyoxal + NAD+ + H2O <=> Pyruvate + NADH + H+ (R00203, EC 1.2.1.22). Catalysed by lactaldehyde dehydrogenase / glycolaldehyde dehydrogenase: aldA.
* Pyruvate <=> Acetyl-CoA. Pyruvate + CoA + NAD+ <=> Acetyl-CoA + CO2 + NADH + H+ (R00209, EC 1.2.1.104). Catalysed by pyruvate dehydrogenase E1 component subunit beta: pdhB (KH172YL63_13220); dihydrolipoyl dehydrogenase: pdhD, bfmbC.
* Pyruvate <=> L-Cysteine. L-Cysteine + H2O <=> Hydrogen sulfide + Pyruvate + Ammonia (R00782, EC 4.4.1.13). Catalysed by cysteine-S-conjugate beta-lyase: metC_1.
* L-Cystine <=> Thiocysteine. L-Cystine + H2O <=> Pyruvate + Ammonia + Thiocysteine (R02408, EC 4.4.1.13). Catalysed by cysteine-S-conjugate beta-lyase: metC_1.
* D-Alanine <=> D-Alanyl-D-alanine. ATP + 2 D-Alanine <=> ADP + Orthophosphate + D-Alanyl-D-alanine (R01150, EC 6.3.2.4). Catalysed by D-alanine-D-alanine ligase: ddlB (KH172YL63_02180).
* Phosphoenolpyruvate <=> Pyruvate. Nucleoside triphosphate + Pyruvate <=> NDP + Phosphoenolpyruvate (R02320, EC 2.7.1.40). Catalysed by pyruvate kinase: pyk.
* 2-Oxoglutarate <=> Succinyl-CoA. 2-Oxoglutarate + CoA + NAD+ <=> Succinyl-CoA + CO2 + NADH + H+ (R08549, EC 1.2.1.105). Catalysed by dihydrolipoyl dehydrogenase: pdhD, bfmbC.
* 2-Methylpropanoyl-CoA <=> 2-Methylprop-2-enoyl-CoA. 2-Methylpropanoyl-CoA + Acceptor <=> 2-Methylprop-2-enoyl-CoA + Reduced acceptor (R02661, EC 1.3.8.1). Catalysed by butyryl-CoA dehydrogenase: KH172YL63_40950.
* (S)-Methylmalonate semialdehyde <=> Propanoyl-CoA. (S)-Methylmalonate semialdehyde + CoA + NAD+ <=> Propanoyl-CoA + CO2 + NADH + H+ (R00935, EC 1.2.1.27). Catalysed by malonate-semialdehyde dehydrogenase (acetylating) / methylmalonate-semialdehyde dehydrogenase: iolA2.
* L-Phenylalanine <=> Phenylpyruvate. L-Phenylalanine + H2O + NAD+ <=> Phenylpyruvate + Ammonia + NADH + H+ (R00688, EC 1.4.1.20). Catalysed by phenylalanine dehydrogenase: yqiT_1 (KH172YL63_04530).
* L-Tyrosine <=> 3-(4-Hydroxyphenyl)pyruvate. L-Tyrosine + H2O + NAD+ <=> 3-(4-Hydroxyphenyl)pyruvate + Ammonia + NADH + H+ (R09830, EC 1.4.1.20). Catalysed by phenylalanine dehydrogenase: yqiT_1.
* Itaconate <=> Itaconyl-CoA. ATP + Itaconate + CoA <=> ADP + Orthophosphate + Itaconyl-CoA (R02404, EC 6.2.1.5). Catalysed by succinyl-CoA synthetase alpha subunit: sucD; succinyl-CoA synthetase beta subunit: sucC.
* GTP <=> Guanosine 3'-diphosphate 5'-triphosphate. ATP + GTP <=> AMP + Guanosine 3'-diphosphate 5'-triphosphate (R00429, EC 2.7.6.5). Catalysed by GTP diphosphokinase / guanosine-3',5'-bis(diphosphate) 3'-diphosphatase: relA (KH172YL63_30860).
* Guanosine 3',5'-bis(diphosphate) <=> GDP. Guanosine 3',5'-bis(diphosphate) + H2O <=> GDP + Diphosphate (R00336, EC 3.1.7.2). Catalysed by GTP diphosphokinase / guanosine-3',5'-bis(diphosphate) 3'-diphosphatase: relA.
* GDP <=> GTP. GTP + Pyruvate <=> GDP + Phosphoenolpyruvate (R00430, EC 2.7.1.40). Catalysed by pyruvate kinase: pyk.
* Guanine <=> GMP. GMP + Diphosphate <=> Guanine + 5-Phospho-alpha-D-ribose 1-diphosphate (R01229, EC 2.4.2.8). Catalysed by hypoxanthine phosphoribosyltransferase: hprT (KH172YL63_00720).
* Xanthine <=> Xanthosine 5'-phosphate. Xanthosine 5'-phosphate + Diphosphate <=> Xanthine + 5-Phospho-alpha-D-ribose 1-diphosphate (R02142, EC 2.4.2.8). Catalysed by hypoxanthine phosphoribosyltransferase: hprT.
* AMP <=> Adenine. AMP + Diphosphate <=> Adenine + 5-Phospho-alpha-D-ribose 1-diphosphate (R00190, EC 2.4.2.7). Catalysed by adenine phosphoribosyltransferase: apt (KH172YL63_30870).
* dATP <=> dADP. dATP + Pyruvate <=> dADP + Phosphoenolpyruvate (R01138, EC 2.7.1.40). Catalysed by pyruvate kinase: pyk.
* dAMP <=> Deoxyadenosine. ATP + Deoxyadenosine <=> ADP + dAMP (R02089, EC 2.7.1.76). Catalysed by deoxyadenosine/deoxycytidine kinase: dck (KH172YL63_00170).
* 1-(5'-Phosphoribosyl)-5-amino-4-imidazolecarboxamide <=> 5-Amino-4-imidazolecarboxyamide. 1-(5'-Phosphoribosyl)-5-amino-4-imidazolecarboxamide + Diphosphate <=> 5-Amino-4-imidazolecarboxyamide + 5-Phospho-alpha-D-ribose 1-diphosphate (R04378, EC 2.4.2.7). Catalysed by adenine phosphoribosyltransferase: apt.
* IMP <=> Hypoxanthine. IMP + Diphosphate <=> Hypoxanthine + 5-Phospho-alpha-D-ribose 1-diphosphate (R01132, EC 2.4.2.8). Catalysed by hypoxanthine phosphoribosyltransferase: hprT.
* IMP <=> GMP. IMP + Ammonia + NADP+ <=> GMP + NADPH + H+ (R01134, EC 1.7.1.7). Catalysed by GMP reductase: guaC (KH172YL63_18450).
* 3-Methyl-2-oxobutanoic acid <=> L-Valine. L-Valine + H2O + NAD+ <=> 3-Methyl-2-oxobutanoic acid + Ammonia + NADH + H+ (R01434, EC 1.4.1.9). Catalysed by leucine dehydrogenase: yqiT_2 (KH172YL63_28020).
* 3-Methyl-2-oxobutanoic acid <=> [Dihydrolipoyllysine-residue (2-methylpropanoyl)transferase] S-(2-methylpropanoyl)dihydrolipoyllysine. 3-Methyl-2-oxobutanoic acid + Enzyme N6-(lipoyl)lysine <=> [Dihydrolipoyllysine-residue (2-methylpropanoyl)transferase] S-(2-methylpropanoyl)dihydrolipoyllysine + CO2 (R01701, EC 1.2.4.4). Catalysed by 2-oxoisovalerate dehydrogenase E1 component subunit alpha: bfmbAa.
* 2-Oxobutanoate <=> 2-(alpha-Hydroxypropyl)thiamine diphosphate. 2-Oxobutanoate + Thiamin diphosphate <=> 2-(alpha-Hydroxypropyl)thiamine diphosphate + CO2 (R10996, EC 1.2.4.4). Catalysed by 2-oxoisovalerate dehydrogenase E1 component subunit alpha: bfmbAa.
* 2-(alpha-Hydroxypropyl)thiamine diphosphate <=> Enzyme N6-(S-propyldihydrolipoyl)lysine. 2-(alpha-Hydroxypropyl)thiamine diphosphate + Enzyme N6-(lipoyl)lysine <=> Enzyme N6-(S-propyldihydrolipoyl)lysine + Thiamin diphosphate (R10997, EC 1.2.4.4). Catalysed by 2-oxoisovalerate dehydrogenase E1 component subunit alpha: bfmbAa.
* (S)-3-Methyl-2-oxopentanoic acid <=> L-Isoleucine. L-Isoleucine + NAD+ + H2O <=> (S)-3-Methyl-2-oxopentanoic acid + Ammonia + NADH + H+ (R02196, EC 1.4.1.9). Catalysed by leucine dehydrogenase: yqiT_2.
* (S)-3-Methyl-2-oxopentanoic acid <=> [Dihydrolipoyllysine-residue (2-methylpropanoyl)transferase] S-(2-methylbutanoyl)dihydrolipoyllysine. (S)-3-Methyl-2-oxopentanoic acid + Enzyme N6-(lipoyl)lysine <=> [Dihydrolipoyllysine-residue (2-methylpropanoyl)transferase] S-(2-methylbutanoyl)dihydrolipoyllysine + CO2 (R04225, EC 1.2.4.4). Catalysed by 2-oxoisovalerate dehydrogenase E1 component subunit alpha: bfmbAa.
* alpha-D-Glucose 6-phosphate <=> alpha-D-Glucose. Protein N(pi)-phospho-L-histidine + D-Glucose <=> Protein histidine + alpha-D-Glucose 6-phosphate (R02738, EC 2.7.1.199). Catalysed by glucose PTS system EIICBA or EIICB component: ptsG_1 (KH172YL63_03220).
* CTP <=> CMP. CTP + H2O <=> CMP + Diphosphate (R00515, EC 3.6.1.-). Catalysed by nucleoside triphosphate pyrophosphatase: maf (KH172YL63_31290).
* Cytidine <=> Cytosine. Cytidine + Orthophosphate <=> Cytosine + alpha-D-Ribose 1-phosphate (R02296, EC 2.4.2.2). Catalysed by pyrimidine-nucleoside phosphorylase: pdp.
* dUDP <=> dUMP. ATP + dUMP <=> ADP + dUDP (R02098, EC 2.7.4.9). Catalysed by dTMP kinase: tmk.
* Uroporphyrinogen I <=> Coproporphyrinogen I. Uroporphyrinogen I <=> Coproporphyrinogen I + 4 CO2 (R04972, EC 4.1.1.37). Catalysed by uroporphyrinogen decarboxylase: hemE.
* alpha-D-Ribose 1-phosphate <=> D-Ribose 5-phosphate (R01057, EC 5.4.2.2). Catalysed by phosphoglucomutase: pgcA_1, pgcA_2.
* UMP <=> UTP. UTP + H2O <=> UMP + Diphosphate (R00662, EC 3.6.1.-). Catalysed by nucleoside triphosphate pyrophosphatase: maf.
* UMP <=> Uracil. UMP + Diphosphate <=> Uracil + 5-Phospho-alpha-D-ribose 1-diphosphate (R00966, EC 2.4.2.9). Catalysed by uracil phosphoribosyltransferase: upp (KH172YL63_40660).
* Links Menaquinol and Menaquinone. 2 Menaquinol + Oxygen + n H+ <=> 2 Menaquinone + 2 H2O + n H+ (R09492, EC 7.1.1.5). Catalysed by cytochrome aa3-600 menaquinol oxidase subunit III: qoxC (KH172YL63_37110).
* 3-Hydroxyanthranilate <=> Cinnavalininate. 2 3-Hydroxyanthranilate + 4 Oxygen <=> Cinnavalininate + 2 Superoxide + 2 Hydrogen peroxide + 2 H+ (R02670, EC 1.11.1.6). Catalysed by catalase: katE (KH172YL63_08790).
* dGDP <=> dGTP. dGTP + Pyruvate <=> dGDP + Phosphoenolpyruvate (R01858, EC 2.7.1.40). Catalysed by pyruvate kinase: pyk.
* 4-Methyl-2-oxopentanoate <=> L-Leucine. L-Leucine + H2O + NAD+ <=> 4-Methyl-2-oxopentanoate + Ammonia + NADH + H+ (R01088, EC 1.4.1.9). Catalysed by leucine dehydrogenase: yqiT_2.
* Links Enzyme N6-(lipoyl)lysine + 4-Methyl-2-oxopentanoate and [Dihydrolipoyllysine-residue (2-methylpropanoyl)transferase] S-(3-methylbutanoyl)dihydrolipoyllysine. 4-Methyl-2-oxopentanoate + Enzyme N6-(lipoyl)lysine <=> [Dihydrolipoyllysine-residue (2-methylpropanoyl)transferase] S-(3-methylbutanoyl)dihydrolipoyllysine + CO2 (R01702, EC 1.2.4.4). Catalysed by 2-oxoisovalerate dehydrogenase E1 component subunit alpha: bfmbAa.
* O-Phospho-L-serine <=> L-Cysteine. O-Phospho-L-serine + Hydrogen sulfide <=> L-Cysteine + Orthophosphate (R07274, EC 2.5.1.47). Catalysed by cysteine synthase: cysK.
* Thymine <=> Thymidine. Thymidine + Orthophosphate <=> Thymine + 2-Deoxy-D-ribose 1-phosphate (R01570, EC 2.4.2.2). Catalysed by pyrimidine-nucleoside phosphorylase: pdp.
* dTTP <=> dTMP. dTTP + H2O <=> dTMP + Diphosphate (R11323, EC 3.6.1.-). Catalysed by nucleoside triphosphate pyrophosphatase: maf.
* 3-Oxopimeloyl-CoA <=> Glutaryl-CoA. 3-Oxopimeloyl-CoA + CoA <=> Glutaryl-CoA + Acetyl-CoA (R05586, EC 2.3.1.16). Catalysed by acetyl-CoA acyltransferase: fadA.
* Propanoate <=> Propanoyl-CoA. ATP + Propanoate + CoA <=> AMP + Diphosphate + Propanoyl-CoA (R00925, EC 6.2.1.1). Catalysed by acetyl-CoA synthetase: KH172YL63_34160.
* Propanoate <=> Propanoyl phosphate. ATP + Propanoate <=> ADP + Propanoyl phosphate (R01353, EC 2.7.2.1). Catalysed by acetate kinase: ackA.
* sn-Glycerol 3-phosphate <=> Glycerol. ATP + Glycerol <=> ADP + sn-Glycerol 3-phosphate (R00847, EC 2.7.1.30). Catalysed by glycerol kinase: glpK (KH172YL63_18860).
* Cys-Gly <=> Glycine + L-Cysteine. Cys-Gly + H2O <=> L-Cysteine + Glycine (R00899, EC 3.4.11.1). Catalysed by leucyl aminopeptidase: pepA (KH172YL63_35890).
* R-S-Cysteinylglycine <=> S-Substituted L-cysteine. R-S-Cysteinylglycine + H2O <=> S-Substituted L-cysteine + Glycine (R04951, EC 3.4.11.1). Catalysed by leucyl aminopeptidase: pepA.
* Acyl-[acyl-carrier protein] <=> trans-2,3-Dehydroacyl-[acyl-carrier protein]. Acyl-[acyl-carrier protein] + NADP+ <=> trans-2,3-Dehydroacyl-[acyl-carrier protein] + NADPH + H+ (R01404, EC 1.3.1.10). Catalysed by enoyl-[acyl-carrier protein] reductase I: fabI.
* Deoxycytidine <=> dCMP. ATP + Deoxycytidine <=> ADP + dCMP (R01666, EC 2.7.1.74). Catalysed by deoxyadenosine/deoxycytidine kinase: dck.
* (S)-Lactaldehyde <=> (S)-Lactate. (S)-Lactaldehyde + NAD+ + H2O <=> (S)-Lactate + NADH + H+ (R01446, EC 1.2.1.22). Catalysed by lactaldehyde dehydrogenase / glycolaldehyde dehydrogenase: aldA.
* Deoxyuridine <=> Uracil. Deoxyuridine + Orthophosphate <=> Uracil + 2-Deoxy-D-ribose 1-phosphate (R02484, EC 2.4.2.2). Catalysed by pyrimidine-nucleoside phosphorylase: pdp.
* Glutaminyl-tRNA <=> L-Glutamyl-tRNA(Gln). Glutaminyl-tRNA + L-Glutamate + Orthophosphate + ADP <=> L-Glutamyl-tRNA(Gln) + L-Glutamine + ATP + H2O (R03905, EC 6.3.5.7). Catalysed by aspartyl-tRNA(Asn)/glutamyl-tRNA(Gln) amidotransferase subunit B: gatB (KH172YL63_03620); aspartyl-tRNA(Asn)/glutamyl-tRNA(Gln) amidotransferase subunit C: gatC (KH172YL63_03600).
* L-Glutamyl-tRNA(Gln) <=> L-Glutamate. ATP + L-Glutamate + tRNA(Gln) <=> AMP + Diphosphate + L-Glutamyl-tRNA(Gln) (R03651, EC 6.1.1.24). Catalysed by nondiscriminating glutamyl-tRNA synthetase: gltX.
* 2-Methylbut-2-enoyl-CoA <=> (S)-2-Methylbutanoyl-CoA. (S)-2-Methylbutanoyl-CoA + Acceptor <=> 2-Methylbut-2-enoyl-CoA + Reduced acceptor (R03172, EC 1.3.8.1). Catalysed by butyryl-CoA dehydrogenase: KH172YL63_40950.
* L-Selenocystathionine <=> Selenohomocysteine. L-Selenocystathionine + H2O <=> Selenohomocysteine + Ammonia + Pyruvate (R04941, EC 4.4.1.13). Catalysed by cysteine-S-conjugate beta-lyase: metC_1.
* Acyl-[acyl-carrier protein] + Malonyl-[acyl-carrier protein] <=> 3-Oxoacyl-[acyl-carrier protein] + CO2 + Acyl-carrier protein (R02768, EC 2.3.1.179). Catalysed by 3-oxoacyl-[acyl-carrier-protein] synthase II: fabF.

## Other genes on the map
* atpE (KH172YL63_40620): F-type H+-transporting ATPase subunit c [K02110]
* atpA (KH172YL63_40590): F-type H+/Na+-transporting ATPase subunit alpha [K02111; EC 7.1.2.2, 7.2.2.1]
* atpD (KH172YL63_40570): F-type H+/Na+-transporting ATPase subunit beta [K02112; EC 7.1.2.2, 7.2.2.1]
* atpC (KH172YL63_40560): F-type H+-transporting ATPase subunit epsilon [K02114]
* ctaF (KH172YL63_13550): cytochrome c oxidase subunit IV [K02277; EC 7.1.1.9]
* qcrB (KH172YL63_26530): quinol---cytochrome c reductase cytochrome b subunit, bacillus type [K03887; EC 7.1.1.8]

## Modules complete in this genome
* De novo purine biosynthesis, PRPP + glutamine => IMP (M00048)
* Adenine ribonucleotide biosynthesis, IMP => ADP,ATP (M00049)
* Formaldehyde assimilation, ribulose monophosphate pathway (M00345)
* PRPP biosynthesis, ribose-5P => PRPP (M00005)
* Cytochrome bc1 complex respiratory unit (M00151)
* Cytochrome c oxidase, prokaryotes (M00155)
* Cytochrome aa3-600 menaquinol oxidase (M00416)
* F-type ATPase, prokaryotes and chloroplasts (M00157)
* Phosphate acetyltransferase-acetate kinase pathway, acetyl-CoA => acetate (M00579)
* UDP-GlcNAc biosynthesis, prokaryotes, Fru-6P => UDP-GlcNAc (M00909)
* UDP-MurNAc biosynthesis, Fru-6P => UDP-MurNAc (M00995)
* PreQ1 biosynthesis, GTP => 7-Aminomethyl-7-deazaguanine (M00988)
